Lactobacillus jensenii strain TL2937 (Tjmoutinho/Lactobacillus): Pyruvate metabolism
Organism: Lactobacillus jensenii
8 reactions and 8 genes.
The model file names no subsystems; reactions are grouped by the subsystem or pathway that their identifiers have in BiGG, VMH, KEGG or MetaCyc, so a group may be only a fragment of its pathway.

1. (R)-Lactate:ferricytochrome-c 2-oxidoreductase (rxn00146_c), EC 1.1.2.4
   2 Cytochrome c3+ + D-Lactate <=> Pyruvate + 2 H+ + 2 Cytochrome c2+  (cytosol)
   Genes: 109790_._30_._peg_._1031 or 109790_._30_._peg_._1451

2. Pyruvate:oxygen 2-oxidoreductase (phosphorylating) (rxn00152_c), EC 1.2.3.3
   O2 + Phosphate + Pyruvate + H+ => CO2 + H2O2 + Acetylphosphate  (cytosol)
   Genes: 109790_._30_._peg_._607

3. diphosphate:acetate phosphotransferase (rxn00230_c), EC 2.7.2.12
   PPi + Acetate <=> Phosphate + Acetylphosphate  (cytosol)
   Genes: 109790_._30_._peg_._225

4. ATP:pyruvate,water phosphotransferase (rxn00147_c), EC 2.7.9.2
   H2O + ATP + Pyruvate => Phosphate + AMP + Phosphoenolpyruvate + 3 H+  (cytosol)
   Genes: 109790_._30_._peg_._429

5. (R)-Lactate:NAD+ oxidoreductase (rxn00500_c), EC 1.1.1.28
   NAD + D-Lactate <=> NADH + Pyruvate + H+  (cytosol)
   Genes: (109790_._30_._peg_._1031 or 109790_._30_._peg_._1451) or (109790_._30_._peg_._1031 or 109790_._30_._peg_._1451)

6. (S)-Lactate:ferricytochrome-c 2-oxidoreductase (rxn00145_c), EC 1.1.2.3
   2 Cytochrome c3+ + L-Lactate <=> Pyruvate + 2 H+ + 2 Cytochrome c2+  (cytosol)
   Genes: 109790_._30_._peg_._81

7. oxaloacetate carboxy-lyase (pyruvate-forming) (rxn00162_c), EC 1.1.1.38, 1.1.1.40, 4.1.1.112
   Oxaloacetate + H+ => CO2 + Pyruvate  (cytosol)
   Genes: 109790_._30_._peg_._26

8. (S)-malate:NAD+ oxidoreductase (decarboxylating) (rxn00159_c), EC 1.1.1.38, 1.1.1.39
   NAD + L-Malate => NADH + CO2 + Pyruvate  (cytosol)
   Genes: 109790_._30_._peg_._1145